Nucleotides and nucleic acids in an organism or community that the file does not name
Subsystem of SRR9205890.asm1 (Gibbons-Lab/2021_microbiome_course_data), a genome-scale metabolic model of an organism or community that the file does not name. It holds 7 reactions and 4 genes.
The model file names no subsystems; reactions are grouped by the subsystem or pathway that their identifiers have in BiGG, VMH, KEGG or MetaCyc, so a group may be only a fragment of its pathway.

1. 3  nucleotidase  3  AMP (3NUCLE1), EC 3.1.3.6
   3 AMP + H2O ⇌ Adenosine + Phosphate  (cytosol)
   Genes: k141_4_3

2. 3  nucleotidase  3  UMP (3NUCLE2), EC 3.1.3.6
   3 UMP + H2O ⇌ Phosphate + Uridine  (cytosol)
   Genes: k141_10_306 or k141_4_3

3. 3  nucleotidase  3  cMP (3NUCLE3), EC 3.1.3.6
   3 CMP + H2O ⇌ Cytidine + Phosphate  (cytosol)
   Genes: k141_10_306 or k141_4_3

4. 3  nucleotidase  guanosine 3  phosphate (3NUCLE4), EC 3.1.3.6
   Guanosine 3 phosphate + H2O ⇌ Guanosine + Phosphate  (cytosol)
   Genes: k141_10_306 or k141_4_3

5. Deoxycytidine kinase (ADADir), EC 2.7.1.145, 2.7.1.213, 2.7.1.74
   ATP + Deoxycytidine → ADP + DCMP + H+  (cytosol)
   Genes: k141_10_102

6. Phosphoribosylformylglycinamidine synthase (PRFGS_1), EC 6.3.5.3
   ATP + N2-Formyl-N1-(5-phospho-D-ribosyl)glycinamide + L-Glutamine + H2O → ADP + 2-(Formamido)-N1-(5-phospho-D-ribosyl)acetamidine + L-Glutamate + 2 H+ + Phosphate  (cytosol)
   Genes: k141_27_21

7. Uricase (URIC), EC 1.7.3.3
   2 H2O + O2 + Urate → Allantoin + CO2 + Hydrogen peroxide  (cytosol)

Genes: k141_4_3, k141_10_306, k141_10_102, k141_27_21